One subsystem of Nostoc_sp__PCC_7107_net_KBase_model (jackmeersman/ComputationalBiologyResearch), a genome-scale metabolic model of Nostoc sp. PCC 7107: 6 reactions and 10 genes.
The model file names no subsystems; reactions are grouped by the subsystem or pathway that their identifiers have in BiGG, VMH, KEGG or MetaCyc, so a group may be only a fragment of its pathway.

1. L-ribulose-5-phosphate 4-epimerase, EC 5.1.3.4
   L-ribulose-5-phosphate ⇌ D-Xylulose5-phosphate  (cytosol_0)
   Genes: kb|g.26316.CDS.4553

2. L Arabinose aldose ketose isomerase, EC 5.3.1.4
   L-Arabinose ⇌ L-Ribulose  (cytosol_0)
   Genes: kb|g.26316.CDS.5476 or kb|g.26316.CDS.2927

3. D xylose aldose ketose isomerase, EC 5.3.1.5
   Xylose ⇌ D-Lyxulose  (cytosol_0)
   Genes: kb|g.26316.CDS.14 or kb|g.26316.CDS.1100

4. L xylulose 1 phosphate glycolaldehyde lyase glycerone phosphate forming, EC 4.1.2.19
   L-Xylulose 1-phosphate ⇌ Glycerone-phosphate + Glycolaldehyde  (cytosol_0)
   Genes: kb|g.26316.CDS.5301 or kb|g.26316.CDS.4406 or kb|g.26316.CDS.5650

5. UTP:alpha-D-glucose-1-phosphate uridylyltransferase, EC 2.7.7.9
   UTP + Glucose-1-phosphate → UDP-glucose + PPi  (cytosol_0)
   Genes: unknown gene

6. UDP glucose NAD 6 oxidoreductase, EC 1.1.1.22
   H2O + 2 NAD + UDP-glucose ⇌ 2 NADH + 3 H+ + UDPglucuronate  (cytosol_0)
   Genes: kb|g.26316.CDS.2156 or kb|g.26316.CDS.494

Subsystem: Pentose and glucuronate interconversions